Fructose and mannose metabolism in an organism or community that the file does not name
Subsystem of model_w_kdg_ex (C-CoMP-STC/GEM-mit1002), a genome-scale metabolic model of an organism or community that the file does not name. It holds 14 reactions and 11 genes.
The model file names no subsystems; reactions are grouped by the subsystem or pathway that their identifiers have in BiGG, VMH, KEGG or MetaCyc, so a group may be only a fragment of its pathway.

reaction | equation | compartment | EC | gene rule | PMID
rxn01761_c0: L-Rhamnose ketol-isomerase | L-Rhamnose <=> L-Rhamnulose | cytosol | 5.3.1.14 | rhaI [WP_049588489.1] | -
rxn01329_c0: D-Mannose 6-phosphate 1,6-phosphomutase | D-mannose-6-phosphate <=> D-Mannose1-phosphate | cytosol | 5.4.2.8 | pgm3 [WP_049587867.1] | -
rxn00641_c0: GTP:alpha-D-mannose-1-phosphate guanylyltransferase | GTP + D-Mannose1-phosphate => PPi + GDP-mannose | cytosol | 2.7.7.13 | algA [WP_049586730.1] | -
rxn00640_c0: GDP:D-mannose-1-phosphate guanylyltransferase | GDP + D-Mannose1-phosphate => Phosphate + GDP-mannose | cytosol | 2.7.7.22 | algA [WP_049586730.1] | -
rxn01560_c0: D-Mannitol-1-phosphate phosphohydrolase | H2O + 1-O-phosphonato-D-mannitol <=> Phosphate + D-Mannitol | cytosol | 3.1.3.22 | hxpA [WP_014977981.1] or hxpB [WP_049587310.1] | -
rxn00629_c0: D-Mannitol:NAD+ 2-oxidoreductase | NAD + D-Mannitol <=> NADH + H+ + D-Fructose | cytosol | 1.1.1.67 | pecpul1_uxuB [WP_049589016.1] | -
rxn02319_c0: ATP:L-fuculose 1-phosphotransferase | ATP + L-Fuculose <=> ADP + H+ + L-Fuculose1-phosphate | cytosol | 2.7.1.51 | glpK [WP_049588438.1] | -
rxn02770_c0: L-Rhamnofuranose:NAD+ 1-oxidoreductase | NAD + L-Rhamnofuranose <=> NADH + H+ + L-Rhamno-1,4-lactone | cytosol | 1.1.1.173, 1.1.1.378 | fabG [WP_014976326.1] | -
rxn02675_c0: L-rhamno-1,4-lactone lactonohydrolase | H2O + L-Rhamno-1,4-lactone <=> H+ + L-Rhamnonate | cytosol | 3.1.1.65 | lra2 [WP_049587022.1] | -
rxn02676_c0: L-Rhamnonate hydro-lyase | L-Rhamnonate => H2O + 2-Dehydro-3-deoxy-L-rhamnonate | cytosol | 4.2.1.90 | xad [WP_014975676.1] | -
rxn03886_c0: D-sorbitol-6-phosphate:NAD 2-oxidoreductase | NAD + D-mannitol-1-phosphate <=> NADH + H+ + D-fructose-6-phosphate | cytosol | 1.1.1.140 | fabG [WP_014976326.1] | -
rxn14044_c0: L-fucose:NADP+ 1-oxidoreductase | NADP + L-Fucose <=> NADPH + H+ + L-Fucono-1,5-lactone | cytosol | 1.1.1.435 | fabG [WP_014976326.1] | -
rxn40431_c0: L-fucono-1,5-lactone lactonohydrolase | H2O + L-Fucono-1,5-lactone <=> H+ + L-Fuconate | cytosol | 3.1.1.120 | lra2 [WP_049587022.1] | -
rxn40432_c0: 2-dehydro-3-deoxy-L-fuconate:NAD+ 4-oxidoreductase | NAD + 2-Dehydro-3-deoxy-L-fuconate <=> NADH + H+ + (5S)-5-hydroxy-2,4-dioxohexanoate | cytosol | 1.1.1.434 | ucpA [WP_049587021.1] | -